One subsystem of AGORA2 Klebsiella oxytoca 10 5248, a genome-scale metabolic model of Klebsiella oxytoca 10 5248, version 2.01: 6 reactions and 4 genes.
Reactions are grouped by the subsystem they have in other AGORA2 strains.

reaction | equation | compartment | EC | gene rule | PMID
L-ascorbate 6-phosphate lactonase | L-ascorbate-6-phosphate + Water => 3-keto-L-gulonate-6-phosphate + proton | cytoplasm | 3.1.1.- | HMPREF9692_RS21885 | -
galactarate dehydratase | D-Galactarate => 5-Dehydro-4-deoxy-D-glucarate + Water | cytoplasm | 4.2.1.42 | HMPREF9692_RS00735 | -
5-dehydro-4-deoxyglucarate aldolase | 5-Dehydro-4-deoxy-D-glucarate => 2-Hydroxy-3-oxopropanoate + Pyruvate | cytoplasm | 4.1.2.20 | HMPREF9692_RS00760 | -
2-dehydro-3-deoxyglucarate aldolase (EC 4.1.2.20) | 2-Hydroxy-3-oxopropanoate + Pyruvate <=> 2-Dehydro-3-deoxy-D-glucarate | cytoplasm | 4.1.2.20 | HMPREF9692_RS00760 | -
glucarate dehydratase | D-glucarate(2-) => 5-Dehydro-4-deoxy-D-glucarate + Water | cytoplasm | 4.2.1.40 | HMPREF9692_RS03055 | -
D-glucarate hydro-lyase | D-glucarate(2-) => 2-Dehydro-3-deoxy-D-glucarate + Water | cytoplasm | 4.2.1.40 | HMPREF9692_RS03055 | -

Genes: HMPREF9692_RS00760, HMPREF9692_RS21885, HMPREF9692_RS00735, HMPREF9692_RS03055

Subsystem: Ascorbate and aldarate metabolism